One subsystem of Path2Models BMID000000142653, a genome-scale metabolic model of Mycobacterium tuberculosis H37Rv: 38 reactions and 58 genes.
The model assigns no subsystems; reactions are grouped by the KEGG pathway of their KEGG reaction, so a group may be only a fragment of its pathway. Arrows are two-way because the pipeline did not curate directions.

1. Acetyl-CoA:acetyl-CoA C-acetyltransferase, EC 2.3.1.16, 2.3.1.9
   CoA + acetoacetyl-CoA(4-) ⇌ 2 acetyl-CoA(4-)  (intracellular)
   Genes: RVBD_0243 or RVBD_0859 or RVBD_0914c or RVBD_1074c or RVBD_1135A or RVBD_1323 or RVBD_1867 or RVBD_3523 or RVBD_3546 or RVBD_3556c

2. acetyl-CoA:enzyme N6-(dihydrolipoyl)lysine S-acetyltransferase, EC 2.3.1.12
   dihydrolipoylprotein + acetyl-CoA(4-) ⇌ CoA + [Dihydrolipoyllysine-residue acetyltransferase] S-acetyldihydrolipoyllysine  (intracellular)
   Genes: RVBD_2495c or RVBD_0462 or RVBD_0794c or RVBD_0843 or RVBD_2241 or RVBD_2496c or RVBD_2497c or RVBD_3303c

3. R03270, EC 1.2.4.1
   H(+) + [Dihydrolipoyllysine-residue acetyltransferase] S-acetyldihydrolipoyllysine + Thiamine diphosphate ⇌ 2-Hydroxyethyl-ThPP + Enzyme N6-(lipoyl)lysine  (intracellular)
   Genes: RVBD_0843 or RVBD_2241 or RVBD_2496c or RVBD_2497c or RVBD_0462 or RVBD_0794c or RVBD_2495c or RVBD_3303c

4. pyruvate:thiamin diphosphate acetaldehydetransferase (decarboxylating), EC 1.2.4.1, 2.2.1.6, 4.1.1.1
   H(+) + H(+) + pyruvate + Thiamine diphosphate ⇌ CO(2) + 2-Hydroxyethyl-ThPP  (intracellular)
   Genes: RVBD_0843 or RVBD_2241 or RVBD_2496c or RVBD_2497c or RVBD_1820 or RVBD_3002c or RVBD_3003c or RVBD_3470c or RVBD_3509c or RVBD_0462 or RVBD_0794c or RVBD_2495c or RVBD_3303c

5. GTP:oxaloacetate carboxy-lyase (adding GTP;phosphoenolpyruvate-forming), EC 4.1.1.32
   H(+) + oxaloacetate + GTP ⇌ CO(2) + GDP(2-) + phosphoenolpyruvate  (intracellular)
   Genes: RVBD_0211

6. ITP:oxaloacetate carboxy-lyase (adding ITP; phosphoenolpyruvate-forming), EC 4.1.1.32, 4.1.1.49
   H(+) + CO(2) + phosphoenolpyruvate + IDP ⇌ ITP(3-) + oxaloacetate  (intracellular)
   Genes: RVBD_0211

7. (S)-malate:NAD+ oxidoreductase, EC 1.1.1.299, 1.1.1.37, 1.1.1.38
   H(+) + NADH(2-) + oxaloacetate ⇌ NAD(+) + (S)-malate  (intracellular)
   Genes: RVBD_1240

8. (S)-malate hydro-lyase (fumarate-forming), EC 4.2.1.2
   H2O + fumarate(2-) ⇌ (S)-malate  (intracellular)
   Genes: RVBD_1098c

9. (S)-malate:NAD+ oxidoreductase (decarboxylating), EC 1.1.1.38, 1.1.1.39, 1.1.1.40, 4.1.1.3
   NAD(+) + (S)-malate ⇌ NADH(2-) + CO(2) + pyruvate  (intracellular)
   Genes: RVBD_2332

10. pyruvate:ferredoxin 2-oxidoreductase (CoA-acetylating), EC 1.2.7.-, 1.2.7.1
   H(+) + CO(2) + reduced ferredoxin + acetyl-CoA(4-) ⇌ CoA + oxidized ferredoxin + pyruvate  (intracellular)
   Genes: RVBD_0462 or RVBD_0794c or RVBD_0843 or RVBD_2241 or RVBD_2495c or RVBD_2496c or RVBD_2497c or RVBD_3303c

11. ATP:pyruvate 2-O-phosphotransferase, EC 2.7.1.40
   pyruvate + ATP ⇌ H(+) + ADP + phosphoenolpyruvate  (intracellular)
   Genes: RVBD_1617 or RVBD_2445c

12. ATP:pyruvate,phosphate phosphotransferase, EC 2.7.9.1
   pyruvate + ATP + phosphate ⇌ H(+) + diphosphate(3-) + AMP + phosphoenolpyruvate  (intracellular)
   Genes: RVBD_1127c

13. NTP:pyruvate O2-phosphotransferase, EC 2.7.1.40
   pyruvate + ribonucleoside triphosphate ⇌ ribonucleoside diphosphate + phosphoenolpyruvate  (intracellular)
   Genes: RVBD_1617

14. ATP:oxaloacetate carboxy-lyase (transphosphorylating;phosphoenolpyruvate-forming), EC 4.1.1.49
   CO(2) + ADP + phosphoenolpyruvate ⇌ ATP + oxaloacetate  (intracellular)
   Genes: RVBD_0211

15. Pyruvate:carbon-dioxide ligase (ADP-forming), EC 6.4.1.1
   pyruvate + ATP + bicarbonate ⇌ H(+) + oxaloacetate + ADP + phosphate  (intracellular)
   Genes: RVBD_2967c

16. (S)-Malate:(acceptor) oxidoreductase, EC 1.1.5.4, 1.1.99.16
   H(+) + FAD + (S)-malate ⇌ H(+) + FADH2 + oxaloacetate  (intracellular)
   Genes: RVBD_2852c

17. (S)-Lactate:oxaloacetate oxidoreductase, EC 1.1.99.7
   pyruvate + (S)-malate ⇌ (S)-lactate + oxaloacetate  (intracellular)
   Genes: RVBD_0694 or RVBD_1872c

18. (S)-Lactate:ferricytochrome-c 2-oxidoreductase, EC 1.1.2.3
   2 H(+) + pyruvate + 2 ferrocytochrome c ⇌ (S)-lactate + 2 ferricytochrome c  (intracellular)
   Genes: RVBD_0694 or RVBD_1872c

19. (S)-Lactate:NAD+ oxidoreductase, EC 1.1.1.27
   H(+) + NADH(2-) + pyruvate ⇌ (S)-lactate + NAD(+)  (intracellular)
   Genes: RVBD_0694 or RVBD_1872c

20. enzyme N6-(dihydrolipoyl)lysine:NAD+ oxidoreductase, EC 1.8.1.4
   H(+) + NADH(2-) + Enzyme N6-(lipoyl)lysine ⇌ dihydrolipoylprotein + NAD(+)  (intracellular)
   Genes: RVBD_0462 or RVBD_0794c or RVBD_3303c or RVBD_2215 or RVBD_2454c or RVBD_2455c or RVBD_0843 or RVBD_2241 or RVBD_2495c or RVBD_2496c or RVBD_2497c

21. acetaldehyde:NAD+ oxidoreductase (CoA-acetylating), EC 1.2.1.10
   H(+) + NADH(2-) + acetyl-CoA(4-) ⇌ CoA + acetaldehyde + NAD(+)  (intracellular)
   Genes: RVBD_3535c

22. phosphate:oxaloacetate carboxy-lyase (adding phosphate;phosphoenolpyruvate-forming), EC 4.1.1.31
   H(+) + oxaloacetate + phosphate ⇌ CO(2) + H2O + phosphoenolpyruvate  (intracellular)
   Genes: RVBD_0211

23. oxaloacetate carboxy-lyase (pyruvate-forming), EC 1.1.1.38, 1.1.1.40, 4.1.1.-, 4.1.1.3
   H(+) + oxaloacetate ⇌ CO(2) + pyruvate  (intracellular)
   Genes: RVBD_2967c

24. Acetyl-CoA:formate C-acetyltransferase, EC 1.97.1.4, 2.3.1.54
   CoA + pyruvate ⇌ acetyl-CoA(4-) + formate  (intracellular)
   Genes: RVBD_0462 or RVBD_0794c or RVBD_0843 or RVBD_2241 or RVBD_2495c or RVBD_2496c or RVBD_2497c or RVBD_3303c

25. acetyl-CoA:3-methyl-2-oxobutanoate C-acetyltransferase (thioester-hydrolysing, carboxymethyl-forming), EC 2.3.3.13, 4.1.3.12
   H2O + acetyl-CoA(4-) + 3-methyl-2-oxobutanoate ⇌ H(+) + CoA + (2S)-2-isopropylmalate(2-)  (intracellular)
   Genes: RVBD_3710

26. acetyl-CoA:phosphate acetyltransferase, EC 2.3.1.8
   CoA + acetyl phosphate(2-) ⇌ acetyl-CoA(4-) + phosphate  (intracellular)
   Genes: RVBD_0408

27. acetyl-CoA:glyoxylate C-acetyltransferase (thioester-hydrolysing, carboxymethyl-forming), EC 2.3.3.9, 4.1.3.2
   H2O + acetyl-CoA(4-) + glyoxylate ⇌ H(+) + CoA + (S)-malate  (intracellular)
   Genes: RVBD_1837c

28. (S)-malate:NADP+ oxidoreductase, EC 1.1.1.299, 1.1.1.82
   H(+) + oxaloacetate + NADPH ⇌ NADP(+) + (S)-malate  (intracellular)
   Genes: RVBD_1240

29. acetyl adenylate:CoA acetyltransferase, EC 6.2.1.1
   H(+) + AMP + acetyl-CoA(4-) ⇌ CoA + acetyl AMP  (intracellular)
   Genes: RVBD_3667

30. ATP:acetate adenylyltransferase, EC 6.2.1.1
   H(+) + acetate + ATP ⇌ diphosphate(3-) + acetyl AMP  (intracellular)
   Genes: RVBD_3667

31. diphosphate:acetate phosphotransferase, EC 2.7.2.12
   acetyl phosphate(2-) + phosphate ⇌ diphosphate(3-) + acetate  (intracellular)
   Genes: RVBD_0409

32. ATP:acetate phosphotransferase, EC 2.7.2.1, 2.7.2.15
   acetyl phosphate(2-) + ADP ⇌ acetate + ATP  (intracellular)
   Genes: RVBD_0409

33. Acetyl phosphate phosphohydrolase, EC 3.6.1.7
   H2O + acetyl phosphate(2-) ⇌ H(+) + acetate + phosphate  (intracellular)
   Genes: RVBD_2922A

34. Acetate:CoA ligase (ADP-forming), EC 6.2.1.13
   CoA + acetate + ATP ⇌ acetyl-CoA(4-) + ADP + phosphate  (intracellular)
   Genes: RVBD_3667

35. Acetyl-CoA:carbon-dioxide ligase (ADP-forming), EC 6.4.1.2
   H(+) + malonyl-CoA(5-) + ADP + phosphate ⇌ acetyl-CoA(4-) + ATP + bicarbonate  (intracellular)
   Genes: RVBD_0904c or RVBD_2501c or RVBD_3285

36. ATP:pyruvate,water phosphotransferase, EC 2.7.9.2
   H2O + pyruvate + ATP ⇌ 2 H(+) + AMP + phosphoenolpyruvate + phosphate  (intracellular)
   Genes: RVBD_1617

37. (R)-S-Lactoylglutathione hydrolase, EC 3.1.2.6
   H(+) + (R)-lactate + glutathione ⇌ (R)-S-lactoylglutathionate(1-) + H2O  (intracellular)
   Genes: RVBD_0634c

38. Succinate:ubiquinone oxidoreductase, EC 1.3.5.1
   succinate(2-) + Ubiquinone ⇌ Ubiquinol + fumarate(2-)  (intracellular)
   Genes: RVBD_0247c or RVBD_0248c or RVBD_1552 or RVBD_1553 or RVBD_1554 or RVBD_1555 or RVBD_3316 or RVBD_3317 or RVBD_3318 or RVBD_3319

Subsystem: Pyruvate metabolism